. (ModelSEED/MicrobiomeNotebooks): Tyrosine metabolism
Organism: Bilophila wadsworthia ATCC 49260
3 reactions and 2 genes.
The model file names no subsystems; reactions are grouped by the subsystem or pathway that their identifiers have in BiGG, VMH, KEGG or MetaCyc, so a group may be only a fragment of its pathway.

- 2,4-Dihydroxyhept-2-enedioate => Pyruvate + 4-Oxobutanoate in the cytosol. rxn01203 (EC 4.1.2.-), encoded by MLHPCA_03320.
- H+ + Fumarate + Acetoacetate <=> H2O + Fumarylacetoacetate in the cytosol. 4-fumarylacetoacetate fumarylhydrolase (EC 3.7.1.2), encoded by MLHPCA_15675.
- H+ + L-Tyrosine => Tyramine + CO2 in the cytosol. L-tyrosine carboxy-lyase (tyramine-forming) (EC 4.1.1.25, 4.1.1.28), no gene assigned.